A KEGG organism pathway
Organism: Rippkaea orientalis PCC 8801 (Prokaryotes > Bacteria > Cyanobacteriota > Rippkaea)
Genes are placed on KEGG's reference pathway by orthology. The organism may not use every step.

[Reaction sequence 1]
1) Acetyl-[acyl-carrier protein] + Malonyl-[acyl-carrier protein] => Acetoacetyl-[acp]. Acetyl-[acyl-carrier protein] + Malonyl-[acyl-carrier protein] <=> Acetoacetyl-[acp] + CO2 + Acyl-carrier protein (R04355, EC 2.3.1.179). Catalysed by 3-oxoacyl-[acyl-carrier-protein] synthase II: PCC8801_1179, PCC8801_3248.
2) Acetoacetyl-[acp] => (3R)-3-Hydroxybutanoyl-[acyl-carrier protein]. (3R)-3-Hydroxybutanoyl-[acyl-carrier protein] + NADP+ <=> Acetoacetyl-[acp] + NADPH + H+ (R04533, EC 1.1.1.100). Catalysed by 3-oxoacyl-[acyl-carrier protein] reductase: PCC8801_1617, PCC8801_4265.
3) (3R)-3-Hydroxybutanoyl-[acyl-carrier protein] => But-2-enoyl-[acyl-carrier protein]. (3R)-3-Hydroxybutanoyl-[acyl-carrier protein] <=> But-2-enoyl-[acyl-carrier protein] + H2O (R04428, EC 4.2.1.59). Catalysed by 3-hydroxyacyl-[acyl-carrier-protein] dehydratase: PCC8801_1948.
4) But-2-enoyl-[acyl-carrier protein] => Butyryl-[acp]. Butyryl-[acp] + NAD+ <=> But-2-enoyl-[acyl-carrier protein] + NADH + H+ (R04429, EC 1.3.1.9). Catalysed by enoyl-[acyl-carrier protein] reductase I: PCC8801_2057. Alternatively: Butyryl-[acp] + NADP+ <=> But-2-enoyl-[acyl-carrier protein] + NADPH + H+ (R04430, EC 1.3.1.10). Catalysed by enoyl-[acyl-carrier protein] reductase I: PCC8801_2057.
5) Butyryl-[acp] + Malonyl-[acyl-carrier protein] => 3-Oxohexanoyl-[acp]. Butyryl-[acp] + Malonyl-[acyl-carrier protein] <=> 3-Oxohexanoyl-[acp] + CO2 + Acyl-carrier protein (R04952, EC 2.3.1.179). Catalysed by 3-oxoacyl-[acyl-carrier-protein] synthase II: PCC8801_1179, PCC8801_3248.
6) 3-Oxohexanoyl-[acp] => (3R)-3-Hydroxyhexanoyl-[acyl-carrier protein]. (3R)-3-Hydroxyhexanoyl-[acyl-carrier protein] + NADP+ <=> 3-Oxohexanoyl-[acp] + NADPH + H+ (R04953, EC 1.1.1.100). Catalysed by 3-oxoacyl-[acyl-carrier protein] reductase: PCC8801_1617, PCC8801_4265.
7) (3R)-3-Hydroxyhexanoyl-[acyl-carrier protein] => trans-Hex-2-enoyl-[acp]. (3R)-3-Hydroxyhexanoyl-[acyl-carrier protein] <=> trans-Hex-2-enoyl-[acp] + H2O (R04954, EC 4.2.1.59). Catalysed by 3-hydroxyacyl-[acyl-carrier-protein] dehydratase: PCC8801_1948.
8) trans-Hex-2-enoyl-[acp] => Hexanoyl-[acp]. Hexanoyl-[acp] + NAD+ <=> trans-Hex-2-enoyl-[acp] + NADH + H+ (R04955, EC 1.3.1.9). Catalysed by enoyl-[acyl-carrier protein] reductase I: PCC8801_2057. Alternatively: Hexanoyl-[acp] + NADP+ <=> trans-Hex-2-enoyl-[acp] + NADPH + H+ (R04956, EC 1.3.1.10). Catalysed by enoyl-[acyl-carrier protein] reductase I: PCC8801_2057.
9) Hexanoyl-[acp] + Malonyl-[acyl-carrier protein] => 3-Oxooctanoyl-[acp]. Hexanoyl-[acp] + Malonyl-[acyl-carrier protein] <=> 3-Oxooctanoyl-[acp] + CO2 + Acyl-carrier protein (R04957, EC 2.3.1.179). Catalysed by 3-oxoacyl-[acyl-carrier-protein] synthase II: PCC8801_1179, PCC8801_3248.
10) 3-Oxooctanoyl-[acp] => (3R)-3-Hydroxyoctanoyl-[acyl-carrier protein]. (3R)-3-Hydroxyoctanoyl-[acyl-carrier protein] + NADP+ <=> 3-Oxooctanoyl-[acp] + NADPH + H+ (R04536, EC 1.1.1.100). Catalysed by 3-oxoacyl-[acyl-carrier protein] reductase: PCC8801_1617, PCC8801_4265.
11) (3R)-3-Hydroxyoctanoyl-[acyl-carrier protein] => trans-Oct-2-enoyl-[acp]. (3R)-3-Hydroxyoctanoyl-[acyl-carrier protein] <=> trans-Oct-2-enoyl-[acp] + H2O (R04537, EC 4.2.1.59). Catalysed by 3-hydroxyacyl-[acyl-carrier-protein] dehydratase: PCC8801_1948.
12) trans-Oct-2-enoyl-[acp] => Octanoyl-[acp]. Octanoyl-[acp] + NAD+ <=> trans-Oct-2-enoyl-[acp] + NADH + H+ (R04958, EC 1.3.1.9). Catalysed by enoyl-[acyl-carrier protein] reductase I: PCC8801_2057. Alternatively: Octanoyl-[acp] + NADP+ <=> trans-Oct-2-enoyl-[acp] + NADPH + H+ (R04959, EC 1.3.1.10). Catalysed by enoyl-[acyl-carrier protein] reductase I: PCC8801_2057.
13) Octanoyl-[acp] + Malonyl-[acyl-carrier protein] => 3-Oxodecanoyl-[acp]. Octanoyl-[acp] + Malonyl-[acyl-carrier protein] <=> 3-Oxodecanoyl-[acp] + CO2 + Acyl-carrier protein (R04960, EC 2.3.1.179). Catalysed by 3-oxoacyl-[acyl-carrier-protein] synthase II: PCC8801_1179, PCC8801_3248.
14) 3-Oxodecanoyl-[acp] => (3R)-3-Hydroxydecanoyl-[acyl-carrier protein]. (3R)-3-Hydroxydecanoyl-[acyl-carrier protein] + NADP+ <=> 3-Oxodecanoyl-[acp] + NADPH (R04534, EC 1.1.1.100). Catalysed by 3-oxoacyl-[acyl-carrier protein] reductase: PCC8801_1617, PCC8801_4265.
15) (3R)-3-Hydroxydecanoyl-[acyl-carrier protein] => trans-Dec-2-enoyl-[acp]. (3R)-3-Hydroxydecanoyl-[acyl-carrier protein] <=> trans-Dec-2-enoyl-[acp] + H2O (R04535, EC 4.2.1.59). Catalysed by 3-hydroxyacyl-[acyl-carrier-protein] dehydratase: PCC8801_1948.
16) trans-Dec-2-enoyl-[acp] => Decanoyl-[acp]. Decanoyl-[acp] + NAD+ <=> trans-Dec-2-enoyl-[acp] + NADH + H+ (R04961, EC 1.3.1.9). Catalysed by enoyl-[acyl-carrier protein] reductase I: PCC8801_2057. Alternatively: Decanoyl-[acp] + NADP+ <=> trans-Dec-2-enoyl-[acp] + NADPH + H+ (R04962, EC 1.3.1.10). Catalysed by enoyl-[acyl-carrier protein] reductase I: PCC8801_2057.
17) Decanoyl-[acp] + Malonyl-[acyl-carrier protein] => 3-Oxododecanoyl-[acp]. Decanoyl-[acp] + Malonyl-[acyl-carrier protein] <=> 3-Oxododecanoyl-[acp] + CO2 + Acyl-carrier protein (R04963, EC 2.3.1.179). Catalysed by 3-oxoacyl-[acyl-carrier-protein] synthase II: PCC8801_1179, PCC8801_3248.
18) 3-Oxododecanoyl-[acp] => (3R)-3-Hydroxydodecanoyl-[acyl-carrier protein]. (3R)-3-Hydroxydodecanoyl-[acyl-carrier protein] + NADP+ <=> 3-Oxododecanoyl-[acp] + NADPH + H+ (R04964, EC 1.1.1.100). Catalysed by 3-oxoacyl-[acyl-carrier protein] reductase: PCC8801_1617, PCC8801_4265.
19) (3R)-3-Hydroxydodecanoyl-[acyl-carrier protein] => trans-Dodec-2-enoyl-[acp]. (3R)-3-Hydroxydodecanoyl-[acyl-carrier protein] <=> trans-Dodec-2-enoyl-[acp] + H2O (R04965, EC 4.2.1.59). Catalysed by 3-hydroxyacyl-[acyl-carrier-protein] dehydratase: PCC8801_1948.
20) trans-Dodec-2-enoyl-[acp] => Dodecanoyl-[acyl-carrier protein]. Dodecanoyl-[acyl-carrier protein] + NAD+ <=> trans-Dodec-2-enoyl-[acp] + NADH + H+ (R04724, EC 1.3.1.9). Catalysed by enoyl-[acyl-carrier protein] reductase I: PCC8801_2057. Alternatively: Dodecanoyl-[acyl-carrier protein] + NADP+ <=> trans-Dodec-2-enoyl-[acp] + NADPH + H+ (R04725, EC 1.3.1.10). Catalysed by enoyl-[acyl-carrier protein] reductase I: PCC8801_2057.
21) Dodecanoyl-[acyl-carrier protein] + Malonyl-[acyl-carrier protein] => 3-Oxotetradecanoyl-[acp]. Dodecanoyl-[acyl-carrier protein] + Malonyl-[acyl-carrier protein] <=> 3-Oxotetradecanoyl-[acp] + CO2 + Acyl-carrier protein (R04726, EC 2.3.1.179). Catalysed by 3-oxoacyl-[acyl-carrier-protein] synthase II: PCC8801_1179, PCC8801_3248.
22) 3-Oxotetradecanoyl-[acp] => (3R)-3-Hydroxytetradecanoyl-[acyl-carrier protein]. (3R)-3-Hydroxytetradecanoyl-[acyl-carrier protein] + NADP+ <=> 3-Oxotetradecanoyl-[acp] + NADPH + H+ (R04566, EC 1.1.1.100). Catalysed by 3-oxoacyl-[acyl-carrier protein] reductase: PCC8801_1617, PCC8801_4265.
23) (3R)-3-Hydroxytetradecanoyl-[acyl-carrier protein] => trans-Tetradec-2-enoyl-[acp]. (3R)-3-Hydroxytetradecanoyl-[acyl-carrier protein] <=> trans-Tetradec-2-enoyl-[acp] + H2O (R04568, EC 4.2.1.59). Catalysed by 3-hydroxyacyl-[acyl-carrier-protein] dehydratase: PCC8801_1948.
24) trans-Tetradec-2-enoyl-[acp] => Tetradecanoyl-[acp]. Tetradecanoyl-[acp] + NAD+ <=> trans-Tetradec-2-enoyl-[acp] + NADH + H+ (R04966, EC 1.3.1.9). Catalysed by enoyl-[acyl-carrier protein] reductase I: PCC8801_2057. Alternatively: Tetradecanoyl-[acp] + NADP+ <=> trans-Tetradec-2-enoyl-[acp] + NADPH + H+ (R04967, EC 1.3.1.10). Catalysed by enoyl-[acyl-carrier protein] reductase I: PCC8801_2057.
25) Tetradecanoyl-[acp] + Malonyl-[acyl-carrier protein] => 3-Oxohexadecanoyl-[acp]. Tetradecanoyl-[acp] + Malonyl-[acyl-carrier protein] <=> 3-Oxohexadecanoyl-[acp] + CO2 + Acyl-carrier protein (R04968, EC 2.3.1.179). Catalysed by 3-oxoacyl-[acyl-carrier-protein] synthase II: PCC8801_1179, PCC8801_3248.
26) 3-Oxohexadecanoyl-[acp] => (3R)-3-Hydroxypalmitoyl-[acyl-carrier protein]. (3R)-3-Hydroxypalmitoyl-[acyl-carrier protein] + NADP+ <=> 3-Oxohexadecanoyl-[acp] + NADPH + H+ (R04543, EC 1.1.1.100). Catalysed by 3-oxoacyl-[acyl-carrier protein] reductase: PCC8801_1617, PCC8801_4265.
27) (3R)-3-Hydroxypalmitoyl-[acyl-carrier protein] => trans-Hexadec-2-enoyl-[acp]. (3R)-3-Hydroxypalmitoyl-[acyl-carrier protein] <=> trans-Hexadec-2-enoyl-[acp] + H2O (R04544, EC 4.2.1.59). Catalysed by 3-hydroxyacyl-[acyl-carrier-protein] dehydratase: PCC8801_1948.
28) trans-Hexadec-2-enoyl-[acp] => Hexadecanoyl-[acp]. Hexadecanoyl-[acp] + NAD+ <=> trans-Hexadec-2-enoyl-[acp] + NADH + H+ (R04969, EC 1.3.1.9). Catalysed by enoyl-[acyl-carrier protein] reductase I: PCC8801_2057. Alternatively: Hexadecanoyl-[acp] + NADP+ <=> trans-Hexadec-2-enoyl-[acp] + NADPH + H+ (R04970, EC 1.3.1.10). Catalysed by enoyl-[acyl-carrier protein] reductase I: PCC8801_2057.

[Reaction sequence 2 (genes listed for only part of it)]
1) Acetyl-CoA => Malonyl-CoA. ATP + Acetyl-CoA + HCO3- <=> ADP + Orthophosphate + Malonyl-CoA (R00742, EC 6.4.1.2). Catalysed by acetyl-CoA carboxylase, biotin carboxylase subunit: PCC8801_1426; acetyl-CoA carboxylase carboxyl transferase subunit alpha: PCC8801_0910; acetyl-CoA carboxylase carboxyl transferase subunit beta: PCC8801_0202; acetyl-CoA carboxylase biotin carboxyl carrier protein: PCC8801_0548.
2) Malonyl-CoA => Malonyl-[acyl-carrier protein]. Malonyl-CoA + Acyl-carrier protein <=> CoA + Malonyl-[acyl-carrier protein] (R01626, EC 2.3.1.39). Catalysed by [acyl-carrier-protein] S-malonyltransferase: PCC8801_1804.
3) From the substrate of step 1: Acetyl-CoA => Acetyl-[acyl-carrier protein]. Reaction R01624. No gene is listed for this step.
4) Acetyl-[acyl-carrier protein] + Malonyl-[acyl-carrier protein] => Acetoacetyl-[acp]. Reaction R04355 (PCC8801_1179, PCC8801_3248), as in step 1 of reaction sequence 1.
* Alternative to steps 3-4: Acetyl-CoA + Malonyl-[acyl-carrier protein] => Acetoacetyl-[acp]. Acetyl-CoA + Malonyl-[acyl-carrier protein] <=> Acetoacetyl-[acp] + CoA + CO2 (R10707, EC 2.3.1.180). Catalysed by 3-oxoacyl-[acyl-carrier-protein] synthase III: PCC8801_1805.

[Further reactions]
* Hexadecanoic acid => Palmitoyl-CoA. ATP + Hexadecanoic acid + CoA <=> AMP + Palmitoyl-CoA + Diphosphate (R01280, EC 6.2.1.3). Catalysed by long-chain-fatty-acid---CoA ligase: PCC8801_0332.
* Hexadecanoyl-[acp] => 3-Oxostearoyl-[acp]. Hexadecanoyl-[acp] + Malonyl-[acyl-carrier protein] <=> 3-Oxostearoyl-[acp] + Acyl-carrier protein + CO2 (R07762, EC 2.3.1.179). Catalysed by 3-oxoacyl-[acyl-carrier-protein] synthase II: PCC8801_1179, PCC8801_3248.
* 3-Oxostearoyl-[acp] => (3R)-3-Hydroxyoctadecanoyl-[acyl-carrier protein]. 3-Oxostearoyl-[acp] + NADPH + H+ <=> (3R)-3-Hydroxyoctadecanoyl-[acyl-carrier protein] + NADP+ (R07763, EC 1.1.1.100). Catalysed by 3-oxoacyl-[acyl-carrier protein] reductase: PCC8801_1617, PCC8801_4265.
* (3R)-3-Hydroxyoctadecanoyl-[acyl-carrier protein] => (2E)-Octadecenoyl-[acp]. (3R)-3-Hydroxyoctadecanoyl-[acyl-carrier protein] <=> (2E)-Octadecenoyl-[acp] + H2O (R07764, EC 2.3.1.-, 4.2.1.-). Catalysed by 3-hydroxyacyl-[acyl-carrier-protein] dehydratase: PCC8801_1948.
* (2E)-Octadecenoyl-[acp] => Octadecanoyl-[acyl-carrier protein]. (2E)-Octadecenoyl-[acp] + NADH + H+ <=> Octadecanoyl-[acyl-carrier protein] + NAD+ (R07765, EC 1.3.1.9). Catalysed by enoyl-[acyl-carrier protein] reductase I: PCC8801_2057.
* Malonate => Malonyl-CoA. ATP + Malonate + CoA <=> AMP + Diphosphate + Malonyl-CoA (R12300, EC 6.2.1.76, 6.2.1.-). Catalysed by malonyl-CoA/methylmalonyl-CoA synthetase: PCC8801_2136.

The pathway described above: Fatty acid metabolism - Rippkaea orientalis PCC 8801
KEGG pathway cyp01212
Class: Pathway map

[Modules complete in this genome]
* beta-Oxidation, acyl-CoA synthesis (M00086)
* Fatty acid biosynthesis, initiation (M00082)
* Fatty acid biosynthesis, elongation (M00083)
